# Quorum sensing - Maribacter sp. MJ134
KEGG pathway mare02024
Organism: Maribacter sp. MJ134 (Prokaryotes > Bacteria > Bacteroidota > Maribacter)
The steps and any description are KEGG's general ones. This genome's genes are matched to them by orthology.
Only part of this genome's gene assignments is listed here.
Class: Cellular Processes > Cellular community - prokaryotes

Quorum sensing (QS) is a regulatory system that allows bacteria to share information about cell density and adjust gene expression accordingly. All QS bacteria produce and release chemical signal molecules called autoinducers (AIs) that increase in concentration as a function of cell density. The most commonly studied AIs belong to one of the following three categories: acylated homoserine lactones, also referred to as AI-1, used by Gram-negative bacteria; peptide signals, used by Gram-positive bacteria; and AI-2, used by both Gram-negative and Gram-positive bacteria. QS can be divided into at least 4 steps: production of AIs by the bacterial cell; release of AIs, either actively or passively, into the surrounding environment; recognition of AIs by specific receptors; and leading to changes in gene regulation once they exceed a threshold concentration. The processes controlled by QS include virulence, competence, conjugation, antibiotic production, motility, sporulation, and biofilm formation.

## Genes
EJ994_01520: anthranilate synthase component I family protein [K01657; EC 4.1.3.27]
EJ994_01515: aminodeoxychorismate/anthranilate synthase component II [K01658; EC 4.1.3.27]
EJ994_03225: long-chain fatty acid--CoA ligase [K01897; EC 6.2.1.3]
secA (EJ994_07680): preprotein translocase subunit SecA [K03070; EC 7.4.2.8]
secE (EJ994_01620): preprotein translocase subunit SecE [K03073]
secG (EJ994_16405): preprotein translocase subunit SecG [K03075]
secY (EJ994_09145): preprotein translocase subunit SecY [K03076]
EJ994_09010: signal recognition particle protein [K03106; EC 3.6.5.4]
ftsY (EJ994_01895): fused signal recognition particle receptor [K03110]
yajC (EJ994_08150): preprotein translocase subunit YajC [K03210]
yidC (EJ994_02015): YidC/Oxa1 family membrane protein insertase [K03217]
EJ994_04285: hypothetical protein [K11031]
ribD (EJ994_03755): bifunctional diaminohydroxyphosphoribosylaminopyrimidine deaminase/5-amino-6-(5-phosphoribosylamino)uracil reductase RibD [K11752; EC 3.5.4.26, 1.1.1.193]
EJ994_08675: protein translocase subunit SecDF [K12257]
EJ994_12580: N-acyl homoserine lactonase family protein [K13075; EC 3.1.1.81]
EJ994_01690: hypothetical protein [K20276]
